One subsystem of AGORA2 Escherichia coli ATCC 25922, a genome-scale metabolic model of Escherichia coli ATCC 25922, version 2.01: 34 reactions and 40 genes.

reaction | equation | compartment | EC | gene rule | PMID
2-Aryl-2-methylmalonate carboxy-lyase | 2-Aryl-2-methylmalonate + H+ <=> 2-Arylpropionate + CO2 | cytosol | - | DR76_RS01455 or WP_001283506.1 | -
alcophosphamide:NAD+ oxidoreductase | Aldophosphamide + H+ + NADH <=> Alcophosphamide + NAD+ | cytosol | - | DR76_RS12100 or WP_000234746.1 or DR76_RS02960 or DR76_RS04660 or WP_000737369.1 or DR76_RS22660 or DR76_RS18590 or DR76_RS24170 or DR76_RS17585 | -
2-carboxybenzaldehyde dehydrogenase | H2O + NAD+ + o-Formylbenzoic acid <=> 2 H+ + NADH + Phthalate | cytosol | - | WP_000799949.1 or WP_001289179.1 or DR76_RS05520 | -
Cyclohexylamine:oxygen oxidoreductase (deaminating) | Cyclohexylamine + H2O + O2 => Cyclohexanone + Hydrogen peroxide + Ammonium | cytosol | - | WP_001094473.1 or DR76_RS02370 | -
cis-3-Chloro-2-propene-1-ol:NAD+ oxidoreductase | cis-3-Chloro-2-propene-1-ol + NAD+ <=> cis-3-Chloroallyl aldehyde + H+ + NADH | cytosol | - | DR76_RS17585 or DR76_RS24170 or WP_000737369.1 or DR76_RS22660 or DR76_RS18590 or DR76_RS04660 or DR76_RS12100 or WP_000234746.1 or DR76_RS02960 | -
Cephalosporin-C acetylhdrolase | Cephalosporin C + H2O <=> Acetate + Deacetylcephalosporin C + H+ | cytosol | - | WP_001298606.1 | -
Malonyl-CoA:3,4-dichloroaniline N-malonyltransferase | 3,4-Dichloroaniline + Malonyl-CoA <=> N-(3,4-Dichlorophenyl)-malonamate + CoA | cytosol | - | WP_000187876.1 or DR76_RS17655 | -
Dichloromethane chloride-lyase (chloride-hydrolysing) | Dichloromethane + H2O <=> 2 Hydrochloric Acid + formaldehyde | cytosol | - | DR76_RS03450 or DR76_RS07425 or WP_000281692.1 | -
formaldehyde:NAD+ oxidoreductase (mycothiol-formylating) | formaldehyde + Mycothiol + NAD+ <=> H+ + NADH + S-Formylmycothiol | cytosol | - | DR76_RS05520 or WP_001289179.1 or WP_000799949.1 | -
5,6-dihydro-5-fluorouracil amidohydrolase | 5,6-Dihydro-5-fluorouracil + H2O <=> alpha-Fluoro-beta-ureidopropionic acid + H+ | cytosol | - | DR76_RS11520 or DR76_RS14645 | -
5-deoxy-5-fluorocytidine aminohydrolase | 5-Deoxy-5-fluorocytidine + H2O + H+ <=> 5-Deoxy-5-fluorouridine + Ammonium | cytosol | - | DR76_RS23250 | -
N-Formimino-L-aspartate iminohydrolase | H2O + N-Formimino-L-aspartate <=> N-Formyl-L-aspartate + Ammonium | cytosol | - | DR76_RS23320 | -
ATP:5-fluorodeoxyuridine 5-phosphotransferase | 5-Fluorodeoxyuridine + ATP <=> 5-Fluorodeoxyuridine monophosphate + ADP | cytosol | - | WP_001173653.1 | -
ATP:5-fluorouridine 5-phosphotransferase | 5-Fluorouridine + ATP <=> 5-Fluorouridine monophosphate + ADP | cytosol | - | DR76_RS09530 or WP_000808349.1 | -
5-fluorouridine monophosphate:diphosphate phospho-alpha-D-ribosyl-transferase | 5-Fluorouracil + H+ + 5-Phospho-alpha-D-ribose 1-diphosphate <=> 5-Fluorouridine monophosphate + Diphosphate | cytosol | - | WP_000334221.1 or DR76_RS01205 | -
ATP:guanidinoethyyl-methyl-phosphate phosphotransferase | ATP + Guanidinoethyl methyl phosphate <=> ADP + H+ + N-Phosphoguanidinoethyl methyl phosphate | cytosol | - | WP_001296288.1 or DR76_RS02000 | -
4-Hydroxybenzoylformate carboxy-lyase | 4-Hydroxybenzoylformate + H+ <=> 4-Hydroxybenzaldehyde (iJN746) + CO2 | cytosol | - | DR76_RS15830 | -
Trichloroethanol:NAD+ Oxidoreductase | Chloral Hydrate + H+ + NADH => Trichloroethanol + H2O + NAD+ | cytosol | 1.1.1.1 | DR76_RS17585 or DR76_RS24170 or DR76_RS12100 or WP_000234746.1 or DR76_RS02960 or DR76_RS04660 or DR76_RS18590 or WP_000737369.1 or DR76_RS22660 | -
4-Hydroxymethylsalicylaldehyde: NAD+ Oxidoreductase | 2-Hydroxy-4-hydroxymethyl-benzaldehyde + H2O + NAD+ <=> 4-Hydroxymethylsalicylate + 2 H+ + NADH | cytosol | - | WP_001289179.1 or WP_000799949.1 or DR76_RS05520 | -
1-Hydroxy-2-naphthaldehyde: NAD+ Oxidoreductase | 1-Hydroxy-2-naphthaldehyde + H2O + NAD+ <=> 1-Hydroxy-2-naphthoate + 2 H+ + NADH | cytosol | - | DR76_RS05520 or WP_000799949.1 or WP_001289179.1 | -
2-hydroxy-6-oxocyclohexane-1-carbonyl-CoA hydrolase (decyclizing) | 6-Oxo-2-hydroxycyclohexane-1-carboxyl-CoA + H2O <=> 3-Hydroxypimelyl-CoA + H+ | cytosol | - | DR76_RS00305 or DR76_RS24090 | -
4-hydroxy-5-phenyltetrahydro-1,3-oxazin-2-one:NAD+ oxidoreductase | 4-Hydroxy-5-phenyltetrahydro-1,3-oxazin-2-one + NAD+ <=> 5-Phenyl-1,3-oxazinane-2,4-dione + H+ + NADH | cytosol | - | DR76_RS17585 or DR76_RS24170 or WP_000737369.1 or DR76_RS18590 or DR76_RS22660 or DR76_RS04660 or DR76_RS02960 or DR76_RS12100 or WP_000234746.1 | -
3-Isopropylbut-3-enoyl-CoA thioesterase | 3-Isopropylbut-3-enoyl-CoA + H2O <=> 3-Isopropylbut-3-enoic acid + CoA + 2 H+ | cytosol | - | DR76_RS00305 or DR76_RS24090 | -
2-Ketocyclohexane-1-carboxyl-CoA Hydrolase | 2-Oxocyclohexane-1-carbonyl-CoA + H2O <=> 2 H+ + Pimeloyl-CoA | cytosol | - | DR76_RS00305 or DR76_RS24090 | -
ATP:5-methyldeoxycytidine-5-phosphate phosphotransferase | ATP + Deoxy-5-methylcytidylate <=> 5-Methyldeoxycytidine diphosphate + ADP | cytosol | - | WP_000224573.1 | -
3-Methylsalicylaldehyde: NAD+ Oxidoreductase | H2O + 2-Hydroxy-3-methylbenzaldehyde + NAD+ <=> 3-Methylsalicylate + 2 H+ + NADH | cytosol | - | WP_001289179.1 or WP_000799949.1 or DR76_RS05520 | -
1-Naphthaldehyde: NAD+ Oxidoreductase | 1-Naphthaldehyde + H2O + NAD+ <=> alpha-Naphthoic acid + 2 H+ + NADH | cytosol | - | DR76_RS05520 or WP_001289179.1 or WP_000799949.1 | -
2-Naphthaldehyde: NAD+ Oxidoreductase | 2-Naphthaldehyde + H2O + NAD+ <=> beta-Naphthoic acid + 2 H+ + NADH | cytosol | - | WP_000799949.1 or WP_001289179.1 or DR76_RS05520 | -
Penicillin hydrolase | H2O + Penicillin <=> H+ + Penicilloic acid | cytosol | - | DR76_RS11520 or DR76_RS14645 | -
Penicillin G Hydrolase | H2O + Penicillin G => Benzylpenicilloic acid + H+ | cytosol | - | DR76_RS11520 or DR76_RS14645 | -
2-phenyl-1,3-propanediol monocarbamate:NAD+ oxidoreductase | 2-Phenyl-1,3-propanediol monocarbamate + NAD+ <=> 3-Carbamoyl-2-phenylpropionaldehyde + H+ + NADH | cytosol | - | DR76_RS22660 or WP_000737369.1 or DR76_RS18590 or WP_000234746.1 or DR76_RS12100 or DR76_RS02960 or DR76_RS04660 or DR76_RS24170 or DR76_RS17585 | -
trans-3-Chloro-2-propene-1-ol:NAD+ oxidoreductase | NAD+ + trans-3-Chloro-2-propene-1-ol <=> H+ + NADH + trans-3-Chloroallyl aldehyde | cytosol | - | DR76_RS04660 or DR76_RS02960 or WP_000234746.1 or DR76_RS12100 or WP_000737369.1 or DR76_RS22660 or DR76_RS18590 or DR76_RS24170 or DR76_RS17585 | -
6-thioinosine 5-monophosphate:NAD+ oxidoreductase | 6-Thioinosine 5-monophosphate + H2O + NAD+ <=> 6-Thioxanthine 5-monophosphate + H+ + NADH | cytosol | - | WP_001296289.1 | -
ATP:viomycin O-phosphotransferase | ATP + Viomycin <=> ADP + H+ + O-Phosphoviomycin | cytosol | - | DR76_RS10835 or WP_000002907.1 | -

Genes: DR76_RS01455, WP_001283506.1, DR76_RS12100, WP_000234746.1, DR76_RS02960, DR76_RS04660, WP_000737369.1, DR76_RS22660, DR76_RS18590, DR76_RS24170, DR76_RS17585, WP_000799949.1, WP_001289179.1, DR76_RS05520, WP_001094473.1, DR76_RS02370, WP_001298606.1, WP_000187876.1, DR76_RS17655, DR76_RS03450, DR76_RS07425, WP_000281692.1, DR76_RS11520, DR76_RS14645, DR76_RS23250, DR76_RS23320, WP_001173653.1, DR76_RS09530, WP_000808349.1, WP_000334221.1, DR76_RS01205, WP_001296288.1, DR76_RS02000, DR76_RS15830, DR76_RS00305, DR76_RS24090, WP_000224573.1, WP_001296289.1, DR76_RS10835, WP_000002907.1

Subsystem: Xenobiotics metabolism